Citrate cycle (TCA cycle) in an organism or community that the file does not name
Subsystem of HOT1A3_annotate_genome_gapfill_model_SEED_model (wosnat/HOT1A3-model), a genome-scale metabolic model of an organism or community that the file does not name. It holds 12 reactions and 14 genes.
The model file names no subsystems; reactions are grouped by the subsystem or pathway that their identifiers have in BiGG, VMH, KEGG or MetaCyc, so a group may be only a fragment of its pathway.

- NAD + L-Malate ⇌ NADH + Oxaloacetate + H+ in the cytosol_0. (S)-malate:NAD+ oxidoreductase (EC 1.1.1.299, 1.1.1.37), encoded by ACZ81_RS16730.
- H2O + Acetyl-CoA + Oxaloacetate → CoA + H+ + Citrate in the cytosol_0. acetyl CoA oxaloacetate C acetyltransferase thioester hydrolysing (EC 2.3.3.1, 2.3.3.16, 2.3.3.3), encoded by ACZ81_RS09770 or ACZ81_RS04565.
- Citrate ⇌ H2O + cis-Aconitate in the cytosol_0. citrate hydro lyase cis aconitate forming (EC 4.2.1.3, 4.2.1.4), encoded by ACZ81_RS01640 or ACZ81_RS03455 or ACZ81_RS03425.
- Isocitrate ⇌ H2O + cis-Aconitate in the cytosol_0. isocitrate hydro lyase cis aconitate forming (EC 4.2.1.3), encoded by ACZ81_RS01640 or ACZ81_RS03455 or ACZ81_RS03425.
- ATP + CoA + Succinate ⇌ ADP + Phosphate + Succinyl-CoA in the cytosol_0. Succinate:CoA ligase (ADP-forming) (EC 6.2.1.5), encoded by ACZ81_RS09805 or ACZ81_RS09810.
- Succinyl-CoA + Dihydrolipoamide ⇌ CoA + S-Succinyldihydrolipoamide in the cytosol_0. succinyl-CoA:enzyme N6-(dihydrolipoyl)lysine S-succinyltransferase (EC 2.3.1.61), encoded by ACZ81_RS09800.
- Lipoamide + 3-Carboxy-1-hydroxypropyl-ThPP ⇌ TPP + S-Succinyldihydrolipoamide in the cytosol_0. 3-Carboxy-1-hydroxypropyl-ThPP:lipoamde (EC 1.2.4.2), encoded by ACZ81_RS09795.
- 2-Oxoglutarate + TPP + H+ → CO2 + 3-Carboxy-1-hydroxypropyl-ThPP in the cytosol_0. 2-Oxoglutarate:Thiamin diphosphate 2-oxidoreductase(decarboxylating (EC 1.2.4.2), encoded by ACZ81_RS09795.
- NAD + Isocitrate → NADH + CO2 + 2-Oxoglutarate in the cytosol_0. Isocitrate:NAD+ oxidoreductase (decarboxylating) (EC 1.1.1.286, 1.1.1.41), encoded by ACZ81_RS04740.
- L-Malate ⇌ H2O + Fumarate in the cytosol_0. S malate hydro lyase fumarate forming (EC 4.2.1.2), encoded by ACZ81_RS10130 or ACZ81_RS15485.
- NADP + Isocitrate ⇌ NADPH + H+ + Oxalosuccinate in the cytosol_0. Isocitrate:NADP+ oxidoreductase (decarboxylating) (EC 1.1.1.42), encoded by ACZ81_RS09200.
- H+ + Oxalosuccinate → CO2 + 2-Oxoglutarate in the cytosol_0. oxalosuccinate carboxy lyase 2 oxoglutarate forming (EC 1.1.1.42, 4.1.1.-), encoded by ACZ81_RS09200.

Genes: ACZ81_RS09200, ACZ81_RS09795, ACZ81_RS09800, ACZ81_RS16730, ACZ81_RS09805, ACZ81_RS09810, ACZ81_RS04740, ACZ81_RS10130, ACZ81_RS15485, ACZ81_RS01640, ACZ81_RS03455, ACZ81_RS03425, ACZ81_RS09770, ACZ81_RS04565